# Biosynthesis of secondary metabolites - Candidatus Kaistella beijingensis (part 2 of 2)
KEGG pathway kbe01110
Organism: Candidatus Kaistella beijingensis (Prokaryotes > Bacteria > Bacteroidota > Kaistella)
The steps and any description are KEGG's general ones. This genome's genes are matched to them by orthology.

[Further reactions]
- alpha-Carotene <=> Zeinoxanthin. alpha-Carotene + 2 Reduced ferredoxin + H+ + Oxygen <=> Zeinoxanthin + 2 Oxidized ferredoxin + H2O (R07530, EC 1.14.15.24). Catalysed by beta-carotene 3-hydroxylase: J4771_06455.
- Canthaxanthin <=> Phoenicoxanthin. Canthaxanthin + 2 Reduced ferredoxin + H+ + Oxygen <=> Phoenicoxanthin + 2 Oxidized ferredoxin + H2O (R07568, EC 1.14.15.24). Catalysed by beta-carotene 3-hydroxylase: J4771_06455.
- Phoenicoxanthin <=> Astaxanthin. Phoenicoxanthin + 2 Reduced ferredoxin + H+ + Oxygen <=> Astaxanthin + 2 Oxidized ferredoxin + H2O (R07572, EC 1.14.15.24). Catalysed by beta-carotene 3-hydroxylase: J4771_06455.
- L-Ornithine <=> D-Ornithine (R00672, EC 5.1.1.12). Catalysed by ornithine racemase: J4771_03250.
- L-Arogenate <=> L-Phenylalanine. L-Arogenate <=> L-Phenylalanine + H2O + CO2 (R00691, EC 4.2.1.51). Catalysed by prephenate dehydratase: pheA.
- trans,trans-Farnesyl diphosphate <=> di-trans,poly-cis-Undecaprenyl diphosphate. trans,trans-Farnesyl diphosphate + 8 Isopentenyl diphosphate <=> di-trans,poly-cis-Undecaprenyl diphosphate + 8 Diphosphate (R06447, EC 2.5.1.31). Catalysed by undecaprenyl diphosphate synthase: J4771_07705.
- trans,trans-Farnesyl diphosphate <=> all-trans-Octaprenyl diphosphate. trans,trans-Farnesyl diphosphate + 5 Isopentenyl diphosphate <=> all-trans-Octaprenyl diphosphate + 5 Diphosphate (R09248, EC 2.5.1.90). Catalysed by octaprenyl-diphosphate synthase: J4771_02600.
- Acyl-carrier protein + Malonyl-CoA <=> Malonyl-[acyl-carrier protein]. Malonyl-CoA + Acyl-carrier protein <=> CoA + Malonyl-[acyl-carrier protein] (R01626, EC 2.3.1.39). Catalysed by [acyl-carrier-protein] S-malonyltransferase: fabD (J4771_10265).
- Acetyl-CoA <=> Malonyl-CoA. ATP + Acetyl-CoA + HCO3- <=> ADP + Orthophosphate + Malonyl-CoA (R00742, EC 6.4.1.2). Catalysed by acetyl-CoA carboxylase, biotin carboxylase subunit: accC (J4771_11620); acetyl-CoA carboxylase carboxyl transferase subunit alpha: J4771_11670; acetyl-CoA carboxylase carboxyl transferase subunit beta: accD (J4771_09590); acetyl-CoA carboxylase biotin carboxyl carrier protein: accB (J4771_11615).
- Acetaldehyde <=> Acetate. Acetaldehyde + NAD+ + H2O <=> Acetate + NADH + H+ (R00710, EC 1.2.1.3). Catalysed by aldehyde dehydrogenase (NAD+): J4771_03735, J4771_05840.
- Acetate <=> Acetyl-CoA. ATP + Acetate + CoA <=> AMP + Diphosphate + Acetyl-CoA (R00235, EC 6.2.1.1). Catalysed by acetyl-CoA synthetase: acs (J4771_00745).
- Propanoyl-CoA + Acetyl-CoA <=> 2-Methylacetoacetyl-CoA. Propanoyl-CoA + Acetyl-CoA <=> CoA + 2-Methylacetoacetyl-CoA (R00927, EC 2.3.1.16). Catalysed by acetyl-CoA acyltransferase: J4771_02820.
- Malonyl-CoA <=> Dodecanoyl-[acyl-carrier protein]. Malonyl-CoA + Acetyl-CoA <=> Dodecanoyl-[acyl-carrier protein] (R11671). Catalysed by 3-oxoacyl-[acyl-carrier protein] reductase: J4771_07830, fabG (J4771_08995); enoyl-[acyl-carrier protein] reductase I: J4771_09935; [acyl-carrier-protein] S-malonyltransferase: fabD.
- L-Aspartate <=> Oxaloacetate. L-Aspartate + 2-Oxoglutarate <=> Oxaloacetate + L-Glutamate (R00355, EC 2.6.1.1). Catalysed by aspartate aminotransferase: J4771_00420, J4771_02285, J4771_11485.
- Oxaloacetate <=> Phosphoenolpyruvate. ATP + Oxaloacetate <=> ADP + Phosphoenolpyruvate + CO2 (R00341, EC 4.1.1.49). Catalysed by phosphoenolpyruvate carboxykinase (ATP): pckA (J4771_10275).
- Pyruvate <=> Phosphoenolpyruvate. ATP + Pyruvate <=> ADP + Phosphoenolpyruvate (R00200, EC 2.7.1.40). Catalysed by pyruvate kinase: pyk (J4771_10950).
- Pyruvate <=> Acetyl-CoA. Pyruvate + CoA + NAD+ <=> Acetyl-CoA + CO2 + NADH + H+ (R00209, EC 1.2.1.104). Catalysed by pyruvate dehydrogenase E1 component subunit alpha: pdhA (J4771_01815); pyruvate dehydrogenase E1 component subunit beta: J4771_12595; dihydrolipoyl dehydrogenase: lpdA; pyruvate dehydrogenase E2 component (dihydrolipoyllysine-residue acetyltransferase): J4771_01820.
- L-Tyrosine <=> 3-(4-Hydroxyphenyl)pyruvate. L-Tyrosine + 2-Oxoglutarate <=> 3-(4-Hydroxyphenyl)pyruvate + L-Glutamate (R00734, EC 2.6.1.1, 2.6.1.9). Catalysed by aspartate aminotransferase: J4771_00420, J4771_02285, J4771_11485; histidinol-phosphate aminotransferase: hisC.
- Dimethylallyl diphosphate <=> tRNA containing 6-isopentenyladenosine. Dimethylallyl diphosphate + tRNA adenine <=> Diphosphate + tRNA containing 6-isopentenyladenosine (R01122, EC 2.5.1.75). Catalysed by tRNA dimethylallyltransferase: miaA (J4771_06725).
- Menaquinone <=> Menaquinol. Menaquinone + H+ + NADH <=> Menaquinol + NAD+ (R02964, EC 1.6.5.2). Catalysed by NAD(P)H dehydrogenase (quinone): J4771_01295.
- Phylloquinol <=> Phylloquinone. Phylloquinone + NADH + H+ <=> Phylloquinol + NAD+ (R03816, EC 1.6.5.2). Catalysed by NAD(P)H dehydrogenase (quinone): J4771_01295.
- 2-Oxoglutarate <=> Succinyl-CoA. 2-Oxoglutarate + CoA + NAD+ <=> Succinyl-CoA + CO2 + NADH + H+ (R08549, EC 1.2.1.105). Catalysed by 2-oxoglutarate dehydrogenase E1 component: J4771_04895; dihydrolipoyl dehydrogenase: lpdA; 2-oxoglutarate dehydrogenase E2 component (dihydrolipoamide succinyltransferase): odhB (J4771_04890), J4771_05300.
- Uroporphyrinogen I <=> Coproporphyrinogen I. Uroporphyrinogen I <=> Coproporphyrinogen I + 4 CO2 (R04972, EC 4.1.1.37). Catalysed by uroporphyrinogen decarboxylase: hemE.
- 3-Phospho-D-glycerate <=> 3-Phospho-D-glyceroyl phosphate. ATP + 3-Phospho-D-glycerate <=> ADP + 3-Phospho-D-glyceroyl phosphate (R01512, EC 2.7.2.3). Catalysed by phosphoglycerate kinase: J4771_08945.
- 3-Phospho-D-glycerate <=> 3-Phosphonooxypyruvate. 3-Phospho-D-glycerate + NAD+ <=> 3-Phosphonooxypyruvate + NADH + H+ (R01513, EC 1.1.1.95). Catalysed by D-3-phosphoglycerate dehydrogenase / 2-oxoglutarate reductase: J4771_01725, J4771_10010, J4771_13085.
- L-Serine <=> Pyruvate. L-Serine <=> Pyruvate + Ammonia (R00220, EC 4.3.1.17). Catalysed by L-serine dehydratase: J4771_03050.
- O-Phospho-L-serine <=> 3-Phosphonooxypyruvate. O-Phospho-L-serine + 2-Oxoglutarate <=> 3-Phosphonooxypyruvate + L-Glutamate (R04173, EC 2.6.1.52). Catalysed by phosphoserine aminotransferase: serC (J4771_01730).
- L-Serine <=> L-Cysteine. L-Serine + Hydrogen sulfide <=> L-Cysteine + H2O (R00891, EC 4.2.1.22). Catalysed by cystathionine beta-synthase: J4771_01965, J4771_12700.
- L-Serine <=> L-Cystathionine. L-Serine + L-Homocysteine <=> L-Cystathionine + H2O (R01290, EC 4.2.1.22). Catalysed by cystathionine beta-synthase: J4771_01965, J4771_12700.
- L-Cystathionine <=> L-Cysteine. L-Cystathionine + H2O <=> L-Cysteine + Ammonia + 2-Oxobutanoate (R01001, EC 4.4.1.1). Catalysed by cystathionine gamma-lyase: J4771_12155.
- L-Homocysteine <=> L-Methionine. 5-Methyltetrahydrofolate + L-Homocysteine <=> Tetrahydrofolate + L-Methionine (R00946, EC 2.1.1.13). Catalysed by 5-methyltetrahydrofolate--homocysteine methyltransferase: metH (J4771_07605), J4771_07610.
- 2-Oxo-5-methylthiopentanoic acid <=> Homomethionine. 2-Oxo-5-methylthiopentanoic acid + L-Amino acid <=> Homomethionine + 2-Oxo acid (R08622, EC 2.6.1.-). Catalysed by branched-chain amino acid aminotransferase: J4771_02255.
- 2-Phospho-D-glycerate <=> Phosphoenolpyruvate. 2-Phospho-D-glycerate <=> Phosphoenolpyruvate + H2O (R00658, EC 4.2.1.11). Catalysed by enolase 1/2/3: eno (J4771_07305).
- 2-Phospho-D-glycerate <=> 3-Phospho-D-glycerate (R01518, EC 5.4.2.12). Catalysed by 2,3-bisphosphoglycerate-independent phosphoglycerate mutase: J4771_02715.
- Ammonia <=> L-Glutamine. L-Glutamine + H2O <=> L-Glutamate + Ammonia (R00256, EC 6.3.5.5). Catalysed by carbamoyl-phosphate synthase large subunit: carB; carbamoyl-phosphate synthase small subunit: carA.
- L-Proline <=> (S)-1-Pyrroline-5-carboxylate. L-Proline + NAD+ <=> (S)-1-Pyrroline-5-carboxylate + NADH + H+ (R01248, EC 1.5.1.2). Catalysed by pyrroline-5-carboxylate reductase: J4771_11495.
- L-Proline <=> (S)-1-Pyrroline-5-carboxylate. L-Proline + NADP+ <=> (S)-1-Pyrroline-5-carboxylate + NADPH + H+ (R01251, EC 1.5.1.2). Catalysed by pyrroline-5-carboxylate reductase: J4771_11495.
- L-Proline <=> (S)-1-Pyrroline-5-carboxylate. L-Proline + Quinone <=> (S)-1-Pyrroline-5-carboxylate + Hydroquinone (R01253, EC 1.5.5.2). Catalysed by proline dehydrogenase: J4771_03685.
- Links D-Glyceraldehyde and D-Glycerate. D-Glyceraldehyde + NAD+ + H2O <=> D-Glycerate + NADH + H+ (R01752, EC 1.2.1.3). Catalysed by aldehyde dehydrogenase (NAD+): J4771_03735, J4771_05840.
- CDP-diacylglycerol <=> Phosphatidylserine. CDP-diacylglycerol + L-Serine <=> CMP + Phosphatidylserine (R01800, EC 2.7.8.8). Catalysed by CDP-diacylglycerol---serine O-phosphatidyltransferase: J4771_12580.
- Phosphatidylserine <=> Phosphatidylethanolamine. Phosphatidylserine <=> Phosphatidylethanolamine + CO2 (R02055, EC 4.1.1.65). Catalysed by phosphatidylserine decarboxylase: J4771_09745.
- Phosphatidate <=> CDP-diacylglycerol. CTP + Phosphatidate <=> Diphosphate + CDP-diacylglycerol (R01799, EC 2.7.7.41). Catalysed by phosphatidate cytidylyltransferase: J4771_09750.
- Phosphatidate <=> 1-Acyl-sn-glycerol 3-phosphate. Phosphatidate + CoA <=> 1-Acyl-sn-glycerol 3-phosphate + Acyl-CoA (R02241, EC 2.3.1.51). Catalysed by 1-acyl-sn-glycerol-3-phosphate acyltransferase: J4771_11770.
- 1,2-Diacyl-sn-glycerol <=> Phosphatidate. ATP + 1,2-Diacyl-sn-glycerol <=> ADP + Phosphatidate (R02240, EC 2.7.1.107). Catalysed by diacylglycerol kinase (ATP): J4771_01710.
- ADP <=> ATP. ATP + NDP <=> ADP + Nucleoside triphosphate (R00331, EC 2.7.4.6). Catalysed by nucleoside-diphosphate kinase: J4771_02490.
- L-Ornithine <=> L-Glutamate 5-semialdehyde. L-Ornithine + 2-Oxoglutarate <=> L-Glutamate 5-semialdehyde + L-Glutamate (R00667, EC 2.6.1.13). Catalysed by ornithine--oxo-acid transaminase: rocD (J4771_11625).
- S-Adenosylmethioninamine + Putrescine <=> Spermidine. S-Adenosylmethioninamine + Putrescine <=> 5'-Methylthioadenosine + Spermidine (R01920, EC 2.5.1.16). Catalysed by spermidine synthase: J4771_10565.
- sn-Glycerol 3-phosphate <=> Glycerone phosphate. sn-Glycerol 3-phosphate + NAD+ <=> Glycerone phosphate + NADH + H+ (R00842, EC 1.1.1.94). Catalysed by glycerol-3-phosphate dehydrogenase (NAD(P)+): J4771_03115.
- sn-Glycerol 3-phosphate <=> Glycerone phosphate. sn-Glycerol 3-phosphate + NADP+ <=> Glycerone phosphate + NADPH + H+ (R00844, EC 1.1.1.94). Catalysed by glycerol-3-phosphate dehydrogenase (NAD(P)+): J4771_03115.
- D-Ribulose 5-phosphate <=> D-Xylulose 5-phosphate (R01529, EC 5.1.3.1). Catalysed by ribulose-phosphate 3-epimerase: J4771_02225.
- 2-Polyprenyl-6-methoxy-1,4-benzoquinone <=> 2-Polyprenyl-3-methyl-6-methoxy-1,4-benzoquinone. 2-Polyprenyl-6-methoxy-1,4-benzoquinone + S-Adenosyl-L-methionine <=> 2-Polyprenyl-3-methyl-6-methoxy-1,4-benzoquinone + S-Adenosyl-L-homocysteine (R08774). Catalysed by demethylmenaquinone methyltransferase / 2-methoxy-6-polyprenyl-1,4-benzoquinol methylase: ubiE.
- D-Fructose 6-phosphate <=> D-Fructose 1,6-bisphosphate. ATP + D-Fructose 6-phosphate <=> ADP + D-Fructose 1,6-bisphosphate (R00756, EC 2.7.1.11). Catalysed by 6-phosphofructokinase 1: pfkA (J4771_12520).
- D-Fructose 1,6-bisphosphate <=> Glycerone phosphate + D-Glyceraldehyde 3-phosphate (R01068, EC 4.1.2.13). Catalysed by fructose-bisphosphate aldolase, class II: fbaA (J4771_09585).
- D-Glyceraldehyde 3-phosphate <=> Glycerone phosphate (R01015, EC 5.3.1.1). Catalysed by triosephosphate isomerase (TIM): J4771_02995.
- D-Glyceraldehyde 3-phosphate <=> 3-Phospho-D-glyceroyl phosphate. D-Glyceraldehyde 3-phosphate + Orthophosphate + NAD+ <=> 3-Phospho-D-glyceroyl phosphate + NADH + H+ (R01061, EC 1.2.1.12). Catalysed by glyceraldehyde 3-phosphate dehydrogenase (phosphorylating): gap (J4771_12515).
- D-Glyceraldehyde 3-phosphate + D-Fructose 6-phosphate <=> D-Erythrose 4-phosphate + D-Xylulose 5-phosphate. D-Fructose 6-phosphate + D-Glyceraldehyde 3-phosphate <=> D-Erythrose 4-phosphate + D-Xylulose 5-phosphate (R01067, EC 2.2.1.1). Catalysed by transketolase: J4771_04130, J4771_04135.
- D-Glyceraldehyde 3-phosphate + Sedoheptulose 7-phosphate <=> D-Xylulose 5-phosphate + D-Ribose 5-phosphate. Sedoheptulose 7-phosphate + D-Glyceraldehyde 3-phosphate <=> D-Ribose 5-phosphate + D-Xylulose 5-phosphate (R01641, EC 2.2.1.1). Catalysed by transketolase: J4771_04130, J4771_04135.
- D-Ribose 5-phosphate <=> 5-Phospho-alpha-D-ribose 1-diphosphate. ATP + D-Ribose 5-phosphate <=> AMP + 5-Phospho-alpha-D-ribose 1-diphosphate (R01049, EC 2.7.6.1). Catalysed by ribose-phosphate pyrophosphokinase: J4771_09210.
- D-Ribose 5-phosphate <=> D-Ribulose 5-phosphate (R01056, EC 5.3.1.6). Catalysed by ribose 5-phosphate isomerase B: rpiB (J4771_08940).
- D-Glyceraldehyde 3-phosphate + Sedoheptulose 7-phosphate <=> D-Erythrose 4-phosphate + D-Fructose 6-phosphate. Sedoheptulose 7-phosphate + D-Glyceraldehyde 3-phosphate <=> D-Erythrose 4-phosphate + D-Fructose 6-phosphate (R08575, EC 2.2.1.2). Catalysed by transaldolase: fsa (J4771_00740).
- D-Fructose 6-phosphate <=> D-Fructose 1,6-bisphosphate. D-Fructose 1,6-bisphosphate + H2O <=> D-Fructose 6-phosphate + Orthophosphate (R00762, EC 3.1.3.11). Catalysed by fructose-1,6-bisphosphatase I: fbp (J4771_06185).
- 2-Oxoadipate <=> Glutaryl-CoA. 2-Oxoadipate + CoA + NAD+ <=> Glutaryl-CoA + CO2 + NADH + H+ (R01933, EC 1.2.1.-). Catalysed by dihydrolipoyl dehydrogenase: lpdA; 2-oxoglutarate dehydrogenase E2 component (dihydrolipoamide succinyltransferase): odhB, J4771_05300.
- Glutaryl-CoA <=> Crotonoyl-CoA. Glutaryl-CoA + Electron-transferring flavoprotein <=> Crotonoyl-CoA + Reduced electron-transferring flavoprotein + CO2 (R02488, EC 1.3.8.6). Catalysed by glutaryl-CoA dehydrogenase: J4771_02305.
- Indole <=> L-Tryptophan. L-Serine + Indole <=> L-Tryptophan + H2O (R00674, EC 4.2.1.20). Catalysed by tryptophan synthase alpha chain: J4771_05405; tryptophan synthase beta chain: trpB.
- S-Adenosyl-L-methionine <=> S-Adenosylmethioninamine. S-Adenosyl-L-methionine + H+ <=> S-Adenosylmethioninamine + CO2 (R00178, EC 4.1.1.50). Catalysed by S-adenosylmethionine decarboxylase: J4771_10585.
- L-Arginine <=> Agmatine. L-Arginine <=> Agmatine + CO2 (R00566, EC 4.1.1.19). Catalysed by arginine decarboxylase: J4771_11105.
- Agmatine <=> Putrescine. Agmatine + H2O <=> Putrescine + Urea (R01157, EC 3.5.3.11). Catalysed by agmatinase: speB (J4771_11120).
- Prephenate <=> 3-(4-Hydroxyphenyl)pyruvate. Prephenate + NAD+ <=> 3-(4-Hydroxyphenyl)pyruvate + CO2 + NADH + H+ (R01728, EC 1.3.1.12). Catalysed by prephenate dehydrogenase: J4771_03040.
- Isocitrate <=> Oxalosuccinate. Isocitrate + NADP+ <=> Oxalosuccinate + NADPH + H+ (R01899, EC 1.1.1.42). Catalysed by isocitrate dehydrogenase: J4771_00620.
- Oxalosuccinate <=> 2-Oxoglutarate. Oxalosuccinate <=> 2-Oxoglutarate + CO2 (R00268, EC 1.1.1.42). Catalysed by isocitrate dehydrogenase: J4771_00620.
- (S)-Malate <=> Oxaloacetate. (S)-Malate + Quinone <=> Oxaloacetate + Hydroquinone (R00361, EC 1.1.5.4). Catalysed by malate dehydrogenase (quinone): mqo (J4771_03105).
- (S)-Malate <=> Fumarate. (S)-Malate <=> Fumarate + H2O (R01082, EC 4.2.1.2). Catalysed by fumarate hydratase, class I: J4771_09525; fumarate hydratase, class II: fumC (J4771_09520).
- D-Glucose 1-phosphate <=> alpha-D-Glucose 6-phosphate (R00959, EC 5.4.2.2). Catalysed by phosphoglucomutase: J4771_00415.
- alpha-D-Glucose 6-phosphate <=> beta-D-Glucose 6-phosphate (R02739, EC 5.3.1.9). Catalysed by glucose-6-phosphate isomerase: pgi (J4771_08190).
- alpha-D-Glucose 6-phosphate <=> beta-D-Fructose 6-phosphate (R02740, EC 5.3.1.9). Catalysed by glucose-6-phosphate isomerase: pgi.
- alpha-D-Glucose 6-phosphate <=> D-Fructose 6-phosphate (R13199, EC 5.3.1.9). Catalysed by glucose-6-phosphate isomerase: pgi.
- D-Glucose 1-phosphate <=> D-Glucose 6-phosphate (R08639, EC 5.4.2.2). Catalysed by phosphoglucomutase: J4771_00415.
- D-Glucose 6-phosphate <=> D-Glucose. ATP + D-Glucose <=> ADP + D-Glucose 6-phosphate (R00299, EC 2.7.1.2). Catalysed by glucokinase: J4771_03070; glucokinase: J4771_08680.
- D-Glucose 6-phosphate <=> D-Fructose 6-phosphate (R00771, EC 5.3.1.9). Catalysed by glucose-6-phosphate isomerase: pgi.
- Starch <=> D-Glucose 1-phosphate. Starch + Orthophosphate <=> Amylose + D-Glucose 1-phosphate (R02111, EC 2.4.1.1). Catalysed by glycogen phosphorylase: glgP (J4771_04850); 4-alpha-glucanotransferase: J4771_07010.
- Starch <=> Maltose + Dextrin. Starch <=> Dextrin + Maltose (R02112, EC 3.2.1.1). Catalysed by alpha-amylase: J4771_03820, J4771_11390, J4771_12295.
- Maltodextrin <=> Maltose. Maltodextrin + H2O <=> Maltose (R11262, EC 3.2.1.1). Catalysed by alpha-amylase: J4771_03820, J4771_11390, J4771_12295.
- Succinate <=> Succinyl-CoA. ATP + Succinate + CoA <=> ADP + Orthophosphate + Succinyl-CoA (R00405, EC 6.2.1.5). Catalysed by succinyl-CoA synthetase alpha subunit: sucD (J4771_06265); succinyl-CoA synthetase beta subunit: sucC (J4771_11035).
- Succinate <=> Fumarate. Quinone + Succinate <=> Hydroquinone + Fumarate (R02164, EC 1.3.5.1). Catalysed by succinate dehydrogenase flavoprotein subunit: J4771_07225; succinate dehydrogenase iron-sulfur subunit: J4771_07220; succinate dehydrogenase cytochrome b subunit: J4771_07230.
- L-Threonine <=> Glycine. L-Threonine <=> Glycine + Acetaldehyde (R00751, EC 4.1.2.48). Catalysed by threonine aldolase: J4771_09930.
- Links Echinenone and 3'-Hydroxyechinenone. Echinenone + 2 Reduced ferredoxin + H+ + Oxygen <=> 3'-Hydroxyechinenone + 2 Oxidized ferredoxin + H2O (R07561, EC 1.14.15.24). Catalysed by beta-carotene 3-hydroxylase: J4771_06455.
- Links 3'-Hydroxyechinenone and Adonixanthin. 3'-Hydroxyechinenone + 2 Reduced ferredoxin + H+ + Oxygen <=> Adonixanthin + 2 Oxidized ferredoxin + H2O (R07569, EC 1.14.15.24). Catalysed by beta-carotene 3-hydroxylase: J4771_06455.
- Echinenone <=> 3-Hydroxyechinenone. Echinenone + 2 Reduced ferredoxin + H+ + Oxygen <=> 3-Hydroxyechinenone + 2 Oxidized ferredoxin + H2O (R07562, EC 1.14.15.24). Catalysed by beta-carotene 3-hydroxylase: J4771_06455.
- 3-Hydroxyechinenone <=> Adonixanthin. 3-Hydroxyechinenone + 2 Reduced ferredoxin + H+ + Oxygen <=> Adonixanthin + 2 Oxidized ferredoxin + H2O (R07570, EC 1.14.15.24). Catalysed by beta-carotene 3-hydroxylase: J4771_06455.
- Penicillin <=> Penicilloic acid. Penicillin + H2O <=> Penicilloic acid (R06363, EC 3.5.2.6). Catalysed by beta-lactamase class A: bla (J4771_00310).
- Fe-coproporphyrin III <=> Coproporphyrin III. Fe-coproporphyrin III + 2 H+ <=> Coproporphyrin III + Fe2+ (R11329, EC 4.99.1.9). Catalysed by protoporphyrin/coproporphyrin ferrochelatase: hemH.
- Aminofructose 6-phosphate <=> Iminoerythrose 4-phosphate. Aminofructose 6-phosphate + D-Ribose 5-phosphate <=> Iminoerythrose 4-phosphate + Sedoheptulose 7-phosphate (R06590, EC 2.2.1.1). Catalysed by transketolase: J4771_04130, J4771_04135.
- AMP <=> ADP. ATP + AMP <=> 2 ADP (R00127, EC 2.7.4.3). Catalysed by adenylate kinase: J4771_05245.
- IMP <=> 1-(5'-Phosphoribosyl)-5-formamido-4-imidazolecarboxamide. IMP + H2O <=> 1-(5'-Phosphoribosyl)-5-formamido-4-imidazolecarboxamide (R01127, EC 3.5.4.10). Catalysed by phosphoribosylaminoimidazolecarboxamide formyltransferase / IMP cyclohydrolase: purH (J4771_00100).
- IMP <=> Xanthosine 5'-phosphate. IMP + NAD+ + H2O <=> Xanthosine 5'-phosphate + NADH + H+ (R01130, EC 1.1.1.205). Catalysed by IMP dehydrogenase: guaB (J4771_11365).
- Xanthosine 5'-phosphate <=> Xanthine. Xanthosine 5'-phosphate + Diphosphate <=> Xanthine + 5-Phospho-alpha-D-ribose 1-diphosphate (R02142, EC 2.4.2.8). Catalysed by hypoxanthine phosphoribosyltransferase: J4771_05240.
- Xanthosine 5'-phosphate <=> Xanthosine. Xanthosine 5'-phosphate + H2O <=> Xanthosine + Orthophosphate (R02719, EC 3.1.3.5). Catalysed by 5'-nucleotidase: J4771_04295; 5'/3'-nucleotidase: surE (J4771_09065).
- Xanthosine <=> Xanthine. Xanthosine + Orthophosphate <=> Xanthine + alpha-D-Ribose 1-phosphate (R02297, EC 2.4.2.1). Catalysed by purine-nucleoside phosphorylase: J4771_11425; purine-nucleoside phosphorylase: deoD (J4771_10780).
- L-Asparagine <=> L-Aspartate. L-Asparagine + H2O <=> L-Aspartate + Ammonia (R00485, EC 3.5.1.1). Catalysed by L-asparaginase: J4771_04195; L-asparaginase / beta-aspartyl-peptidase: J4771_02210, J4771_03020.
- L-Asparagine <=> L-Aspartate. ATP + L-Aspartate + L-Glutamine + H2O <=> AMP + Diphosphate + L-Asparagine + L-Glutamate (R00578, EC 6.3.5.4). Catalysed by asparagine synthase (glutamine-hydrolysing): asnB (J4771_04415), J4771_08140, asnB (J4771_10140).
- Ethanol <=> Acetaldehyde. Ethanol + NADP+ <=> Acetaldehyde + NADPH + H+ (R00746, EC 1.1.1.2). Catalysed by alcohol dehydrogenase (NADP+): J4771_11240.
- 5-Phosphoribosylamine <=> 5-Phospho-alpha-D-ribose 1-diphosphate. 5-Phosphoribosylamine + Diphosphate + L-Glutamate <=> L-Glutamine + 5-Phospho-alpha-D-ribose 1-diphosphate + H2O (R01072, EC 2.4.2.14). Catalysed by amidophosphoribosyltransferase: J4771_03700.
- L-Leucine <=> 4-Methyl-2-oxopentanoate. L-Leucine + 2-Oxoglutarate <=> 4-Methyl-2-oxopentanoate + L-Glutamate (R01090, EC 2.6.1.42). Catalysed by branched-chain amino acid aminotransferase: J4771_02255.
- beta-D-Glucose <=> beta-D-Glucose 6-phosphate. ATP + beta-D-Glucose <=> ADP + beta-D-Glucose 6-phosphate (R01600, EC 2.7.1.2). Catalysed by glucokinase: J4771_03070; glucokinase: J4771_08680.
- alpha-D-Glucose <=> alpha-D-Glucose 6-phosphate. ATP + alpha-D-Glucose <=> ADP + alpha-D-Glucose 6-phosphate (R01786, EC 2.7.1.2). Catalysed by glucokinase: J4771_03070; glucokinase: J4771_08680.
- N-Acetylornithine <=> N-Acetyl-L-glutamate 5-semialdehyde. N-Acetylornithine + 2-Oxoglutarate <=> N-Acetyl-L-glutamate 5-semialdehyde + L-Glutamate (R02283, EC 2.6.1.11). Catalysed by acetylornithine/N-succinyldiaminopimelate aminotransferase: J4771_12615.
- (S)-3-Hydroxybutanoyl-CoA <=> Crotonoyl-CoA. (S)-3-Hydroxybutanoyl-CoA <=> Crotonoyl-CoA + H2O (R03026, EC 4.2.1.150). Catalysed by short-chain-enoyl-CoA hydratase: J4771_10090.
- 5-Phosphoribosylamine <=> 5'-Phosphoribosylglycinamide. ATP + 5-Phosphoribosylamine + Glycine <=> ADP + Orthophosphate + 5'-Phosphoribosylglycinamide (R04144, EC 6.3.4.13). Catalysed by phosphoribosylamine---glycine ligase: purD (J4771_00105).
- 5'-Phosphoribosylglycinamide <=> 5'-Phosphoribosyl-N-formylglycinamide. 10-Formyltetrahydrofolate + 5'-Phosphoribosylglycinamide <=> Tetrahydrofolate + 5'-Phosphoribosyl-N-formylglycinamide (R04325, EC 2.1.2.2). Catalysed by phosphoribosylglycinamide formyltransferase 1: purN (J4771_00090).
- 5'-Phosphoribosyl-N-formylglycinamide <=> 2-(Formamido)-N1-(5'-phosphoribosyl)acetamidine. ATP + 5'-Phosphoribosyl-N-formylglycinamide + L-Glutamine + H2O <=> ADP + Orthophosphate + 2-(Formamido)-N1-(5'-phosphoribosyl)acetamidine + L-Glutamate (R04463, EC 6.3.5.3). Catalysed by phosphoribosylformylglycinamidine synthase: J4771_03720.
- 2-(Formamido)-N1-(5'-phosphoribosyl)acetamidine <=> Aminoimidazole ribotide. ATP + 2-(Formamido)-N1-(5'-phosphoribosyl)acetamidine <=> ADP + Orthophosphate + Aminoimidazole ribotide (R04208, EC 6.3.3.1). Catalysed by phosphoribosylformylglycinamidine cyclo-ligase: J4771_00085.
- Aminoimidazole ribotide <=> 5-Carboxyamino-1-(5-phospho-D-ribosyl)imidazole. ATP + Aminoimidazole ribotide + HCO3- <=> ADP + Orthophosphate + 5-Carboxyamino-1-(5-phospho-D-ribosyl)imidazole (R07404, EC 6.3.4.18). Catalysed by 5-(carboxyamino)imidazole ribonucleotide synthase: J4771_12205.
- 5-Carboxyamino-1-(5-phospho-D-ribosyl)imidazole <=> 1-(5-Phospho-D-ribosyl)-5-amino-4-imidazolecarboxylate (R07405, EC 5.4.99.18). Catalysed by 5-(carboxyamino)imidazole ribonucleotide mutase: purE (J4771_12190).
- 1-(5-Phospho-D-ribosyl)-5-amino-4-imidazolecarboxylate <=> 1-(5'-Phosphoribosyl)-5-amino-4-(N-succinocarboxamide)-imidazole. ATP + 1-(5-Phospho-D-ribosyl)-5-amino-4-imidazolecarboxylate + L-Aspartate <=> ADP + Orthophosphate + 1-(5'-Phosphoribosyl)-5-amino-4-(N-succinocarboxamide)-imidazole (R04591, EC 6.3.2.6). Catalysed by phosphoribosylaminoimidazole-succinocarboxamide synthase: J4771_03705.
- 1-(5'-Phosphoribosyl)-5-amino-4-(N-succinocarboxamide)-imidazole <=> 1-(5'-Phosphoribosyl)-5-amino-4-imidazolecarboxamide. 1-(5'-Phosphoribosyl)-5-amino-4-(N-succinocarboxamide)-imidazole <=> Fumarate + 1-(5'-Phosphoribosyl)-5-amino-4-imidazolecarboxamide (R04559, EC 4.3.2.2). Catalysed by adenylosuccinate lyase: J4771_03725.
- 1-(5'-Phosphoribosyl)-5-amino-4-imidazolecarboxamide <=> 1-(5'-Phosphoribosyl)-5-formamido-4-imidazolecarboxamide. 10-Formyltetrahydrofolate + 1-(5'-Phosphoribosyl)-5-amino-4-imidazolecarboxamide <=> Tetrahydrofolate + 1-(5'-Phosphoribosyl)-5-formamido-4-imidazolecarboxamide (R04560, EC 2.1.2.3). Catalysed by phosphoribosylaminoimidazolecarboxamide formyltransferase / IMP cyclohydrolase: purH.
- 2-Octaprenyl-6-methoxy-1,4-benzoquinone <=> 2-Octaprenyl-3-methyl-6-methoxy-1,4-benzoquinone. 2-Octaprenyl-6-methoxy-1,4-benzoquinone + S-Adenosyl-L-methionine <=> 2-Octaprenyl-3-methyl-6-methoxy-1,4-benzoquinone + S-Adenosyl-L-homocysteine (R04990). Catalysed by demethylmenaquinone methyltransferase / 2-methoxy-6-polyprenyl-1,4-benzoquinol methylase: ubiE.
- dTDP-6-deoxy-beta-L-talose <=> dTDP-L-rhamnose (R10279, EC 5.1.3.25). Catalysed by dTDP-L-rhamnose 4-epimerase: J4771_12895.
- (S)-3-Methyl-2-oxopentanoic acid + Enzyme N6-(lipoyl)lysine <=> [Dihydrolipoyllysine-residue (2-methylpropanoyl)transferase] S-(2-methylbutanoyl)dihydrolipoyllysine + CO2 (R04225, EC 1.2.4.4). Catalysed by 2-oxoisovalerate dehydrogenase E1 component: J4771_02520.
- Enzyme N6-(dihydrolipoyl)lysine + NAD+ <=> Enzyme N6-(lipoyl)lysine + NADH + H+ (R07618, EC 1.8.1.4). Catalysed by dihydrolipoyl dehydrogenase: lpdA.

[Other genes on the map]
- J4771_02570: pyruvate, phosphate dikinase [K01006; EC 2.7.9.1]

[Modules complete in this genome]
- C10-C20 isoprenoid biosynthesis, bacteria (M00364)
- Histidine biosynthesis, PRPP => histidine (M00026)
- Glyoxylate cycle (M00012)
- Threonine biosynthesis, aspartate => homoserine => threonine (M00018)
- dTDP-L-Rha biosynthesis, Glc-1P => dTDP-L-Rha (M00793)

[Related pathways]
- Glycolysis / Gluconeogenesis; Citrate cycle (TCA cycle); Pentose phosphate pathway; Ascorbate and aldarate metabolism; Ubiquinone and other terpenoid-quinone biosynthesis; Arginine biosynthesis; Purine metabolism; Alanine, aspartate and glutamate metabolism; Glycine, serine and threonine metabolism; Monobactam biosynthesis; Cysteine and methionine metabolism; Valine, leucine and isoleucine degradation; Valine, leucine and isoleucine biosynthesis; Lysine biosynthesis; Histidine metabolism; Tryptophan metabolism; Phenylalanine, tyrosine and tryptophan biosynthesis; Novobiocin biosynthesis; Cyanoamino acid metabolism; Starch and sucrose metabolism; Streptomycin biosynthesis; Polyketide sugar unit biosynthesis; Acarbose and validamycin biosynthesis; Glycerophospholipid metabolism; alpha-Linolenic acid metabolism; Glyoxylate and dicarboxylate metabolism; Butanoate metabolism; Riboflavin metabolism; Pantothenate and CoA biosynthesis; Porphyrin metabolism; Terpenoid backbone biosynthesis; Carotenoid biosynthesis
